One subsystem of Marvinbryantia_formatexigens_I_52_DSM_14469 (opencobra/cobratoolbox), a genome-scale metabolic model of Marvinbryantia formatexigens: 3 reactions and 3 genes.

- hydrogenphosphate + Sucrose <-> D-Fructose + D-Glucose 1-phosphate in the cytosol. Glucosyltransferase IV, reversible, encoded by 478749.5.peg.582.
- CTP + 3-Deoxy-D-manno-2-octulosonate -> Diphosphate + CMP-3-deoxy-D-manno-octulosonate in the cytosol. 3-deoxy-manno-octulosonate cytidylyltransferase (EC 2.7.7.38), encoded by 478749.5.peg.3786.
- proton + Nicotinamide adenine dinucleotide phosphate - reduced + dTDP-4-dehydro-6-deoxy-L-mannose(2-) <-> Nicotinamide adenine dinucleotide phosphate + dTDP-L-rhamnose in the cytosol. dTDP-4-dehydrorhamnose reductase, reversible, encoded by 478749.5.peg.2204.

Subsystem: Lipopolysaccharide biosynthesis